Fatty acid activation in an organism or community that the file does not name
Subsystem of SRR9220394.asm1 (Gibbons-Lab/2021_microbiome_course_data), a genome-scale metabolic model of an organism or community that the file does not name. It holds 5 reactions and 2 genes.
The model file names no subsystems; reactions are grouped by the subsystem or pathway that their identifiers have in BiGG, VMH, KEGG or MetaCyc, so a group may be only a fragment of its pathway.

1. Fatty acid  CoA ligase  hexadecanoate (FACOAL160), EC 6.2.1.3
   ATP + Coenzyme A + Hexadecanoate (n-C16:0) -> AMP + Palmitoyl-CoA (n-C16:0CoA) + Diphosphate  (cytosol)
   Genes: k141_481_5 or k141_525_5
   Rhea 30751, 30752; KEGG R01280; MetaNetX MNXR99153

2. Fatty acid  CoA ligase  hexadecenoate (FACOAL161)
   ATP + Coenzyme A + Hexadecenoate (n-C16:1) -> AMP + Hexadecenoyl-CoA (n-C16:1CoA) + Diphosphate  (cytosol)
   Genes: k141_481_5 or k141_525_5
   MetaNetX MNXR99156

3. Fatty acid  CoA ligase  octadecanoate (FACOAL180), EC 6.2.1.3
   ATP + Coenzyme A + Octadecanoate (n-C18:0) -> AMP + Diphosphate + Stearoyl-CoA (n-C18:0CoA)  (cytosol)
   Genes: k141_481_5
   Rhea 33615, 33616; MetaNetX MNXR99164

4. Fatty acid  CoA ligase  octadecenoate (FACOAL181)
   ATP + Coenzyme A + Octadecenoate (n-C18:1) -> AMP + Octadecenoyl-CoA (n-C18:1CoA) + Diphosphate  (cytosol)
   Genes: k141_481_5 or k141_525_5
   MetaNetX MNXR99168

5. Fatty-acid--CoA ligase (octanoate) (FACOAL80), EC 6.2.1.3
   ATP + Coenzyme A + Octanoate (n-C8:0) -> AMP + Octanoyl-CoA (n-C8:0CoA) + Diphosphate  (cytosol)
   Genes: k141_481_5
   Rhea 33631, 33632; MetaNetX MNXR99205